A KEGG organism pathway
Organism: Lactiplantibacillus plantarum WCFS1 (Prokaryotes > Bacteria > Bacilli > Lactiplantibacillus)
Derived from the reference map by orthology, which does not show that the pathway is active here.

[Reactions]
  L-Aspartate => L-Asparagine. ATP + L-Aspartate + Ammonia <=> AMP + Diphosphate + L-Asparagine (R00483, EC 6.3.1.1). Catalysed by aspartate--ammonia ligase: asnA (lp_0957).
  L-Asparagine => L-Aspartate. L-Asparagine + H2O <=> L-Aspartate + Ammonia (R00485, EC 3.5.1.1). Catalysed by L-asparaginase: lp_2738.
  Glycine <=> L-Serine. 5,10-Methylenetetrahydrofolate + Glycine + H2O <=> Tetrahydrofolate + L-Serine (R00945, EC 2.1.2.1). Catalysed by glycine hydroxymethyltransferase: glyA (lp_2375).

This pathway is Cyanoamino acid metabolism - Lactiplantibacillus plantarum WCFS1.
KEGG pathway lpl00460
Class: Metabolism > Metabolism of other amino acids
